EMBL GEMs Bacillus massiliosenegalensis JC6: Cofactor and Prosthetic Group Biosynthesis
Organism: Bacillus massiliosenegalensis JC6
93 reactions and 94 genes.
The model file names no subsystems; reactions are grouped by the subsystem or pathway that their identifiers have in BiGG, VMH, KEGG or MetaCyc, so a group may be only a fragment of its pathway.

1. 4-Hydroxy-L-threonine kinase (4HTHRK), EC 2.7.1
   4-Hydroxy-L-threonine + ATP → ADP + H+ + O-Phospho-4-hydroxy-L-threonine  (cytosol)

2. Pyridoxine 5'-phosphate synthase (PDX5PS)
   1-deoxy-D-xylulose 5-phosphate + Nicotinamide adenine dinucleotide + O-Phospho-4-hydroxy-L-threonine → CO2 + H+ + 2 H2O + Nicotinamide adenine dinucleotide - reduced + Pyridoxine 5'-phosphate + Phosphate  (cytosol)
   Genes: WP_019154022.1

3. Pyridoxine 5-phosphate phosphatase (PDXPP), EC 3.1.3.74
   H2O + Pyridoxine 5'-phosphate → Phosphate + Pyridoxine  (cytosol)
   Genes: WP_019153277.1 or WP_019156172.1

4. Acyl-carrier protein synthase (ACPS1), EC 2.7.8.7
   Apoprotein + Coenzyme A → Acyl carrier protein + H+ + Adenosine 3',5'-bisphosphate  (cytosol)
   Genes: WP_019156412.1

5. 4-amino-4-deoxychorismate synthase (ADCS), EC 2.6.1.85
   Chorismate + L-Glutamine → 4-amino-4-deoxychorismate + L-Glutamate  (cytosol)
   Genes: WP_019152557.1

6. 4-aminobenzoate synthase (ADCL), EC 4.1.3.38
   4-amino-4-deoxychorismate → 4-Aminobenzoate + H+ + Pyruvate  (cytosol)
   Genes: WP_019152557.1 or WP_019154615.1

7. 1-deoxy-D-xylulose 5-phosphate synthase (DXPS), EC 2.2.1.7
   Glyceraldehyde 3-phosphate + H+ + Pyruvate → CO2 + 1-deoxy-D-xylulose 5-phosphate  (cytosol)
   Genes: WP_026073412.1

8. 1-deoxy-D-xylulose reductoisomerase (DXPRIi), EC 1.1.1.267
   1-deoxy-D-xylulose 5-phosphate + H+ + Nicotinamide adenine dinucleotide phosphate - reduced → 2-C-methyl-D-erythritol 4-phosphate + Nicotinamide adenine dinucleotide phosphate  (cytosol)
   Genes: WP_019152753.1

9. 2-C-methyl-D-erythritol 4-phosphate cytidylyltransferase (MEPCT), EC 2.7.7.60
   2-C-methyl-D-erythritol 4-phosphate + CTP + H+ → 4-(cytidine 5'-diphospho)-2-C-methyl-D-erythritol + Diphosphate  (cytosol)
   Genes: WP_019157060.1

10. 4-(cytidine 5'-diphospho)-2-C-methyl-D-erythritol kinase (CDPMEK), EC 2.7.1.148
   4-(cytidine 5'-diphospho)-2-C-methyl-D-erythritol + ATP → 2-phospho-4-(cytidine 5'-diphospho)-2-C-methyl-D-erythritol + ADP + H+  (cytosol)
   Genes: WP_019157173.1

11. 2-C-methyl-D-erythritol 2,4-cyclodiphosphate synthase (MECDPS), EC 4.6.1.12
   2-phospho-4-(cytidine 5'-diphospho)-2-C-methyl-D-erythritol → 2-C-methyl-D-erythritol 2,4-cyclodiphosphate + CMP  (cytosol)
   Genes: WP_019157061.1

12. 2C-methyl-D-erythritol 2,4 cyclodiphosphate dehydratase (MECDPDH2)
   2-C-methyl-D-erythritol 2,4-cyclodiphosphate + Nicotinamide adenine dinucleotide - reduced → 1-hydroxy-2-methyl-2-(E)-butenyl 4-diphosphate + H2O + Nicotinamide adenine dinucleotide  (cytosol)
   Genes: WP_019154526.1

13. 1-hydroxy-2-methyl-2-(E)-butenyl 4-diphosphate reductase (dmpp) (DMPPS), EC 1.17.1.2
   H+ + 1-hydroxy-2-methyl-2-(E)-butenyl 4-diphosphate + Nicotinamide adenine dinucleotide - reduced → Dimethylallyl diphosphate + H2O + Nicotinamide adenine dinucleotide  (cytosol)
   Genes: WP_019154318.1 or WP_019154536.1

14. Dimethylallyltranstransferase (DMATT), EC 2.5.1.1
   Dimethylallyl diphosphate + Isopentenyl diphosphate → Geranyl diphosphate + Diphosphate  (cytosol)
   Genes: WP_019155330.1 or WP_051030926.1

15. Geranyltranstransferase (GRTT), EC 2.5.1.10
   Geranyl diphosphate + Isopentenyl diphosphate → Farnesyl diphosphate + Diphosphate  (cytosol)
   Genes: WP_019155330.1 or WP_051030926.1

16. Octaprenyl pyrophosphate synthase (OCTDPS), EC 2.5.1.90
   Farnesyl diphosphate + 5 Isopentenyl diphosphate → All-trans-Octaprenyl diphosphate + 5 Diphosphate  (cytosol)

17. 1,4-dihydroxy-2-naphthoate octaprenyltransferase (DHNAOT)
   1,4-Dihydroxy-2-naphthoate + All-trans-Octaprenyl diphosphate → 2-Demethylmenaquinone 8 + CO2 + H+ + Diphosphate  (cytosol)

18. S-adenosylmethione:2-demethylmenaquinone methyltransferase (AMMQT8_2)
   2-Demethylmenaquinone 8 + S-Adenosyl-L-methionine → S-Adenosyl-L-homocysteine + H+ + Menaquinone 8  (cytosol)
   Genes: WP_019155292.1 or WP_083879228.1

19. Isopentenyl-diphosphate D-isomerase (IPDDI), EC 5.3.3.2
   Isopentenyl diphosphate ⇌ Dimethylallyl diphosphate  (cytosol)
   Genes: WP_019154317.1

20. 1-hydroxy-2-methyl-2-(E)-butenyl 4-diphosphate reductase (ipdp) (IPDPS), EC 1.17.1.2
   H+ + 1-hydroxy-2-methyl-2-(E)-butenyl 4-diphosphate + Nicotinamide adenine dinucleotide - reduced → H2O + Isopentenyl diphosphate + Nicotinamide adenine dinucleotide  (cytosol)
   Genes: WP_019154318.1 or WP_019154536.1

21. Dihydrofolate synthase (DHFS), EC 6.3.2.17
   ATP + Dihydropteroate + L-Glutamate → ADP + 7,8-Dihydrofolate + H+ + Phosphate  (cytosol)
   Genes: WP_019154704.1

22. Dihydrofolate reductase (DHFR), EC 1.5.1.3
   7,8-Dihydrofolate + H+ + Nicotinamide adenine dinucleotide phosphate - reduced ⇌ Nicotinamide adenine dinucleotide phosphate + 5,6,7,8-Tetrahydrofolate  (cytosol)
   Genes: WP_019155193.1 or WP_019155880.1

23. Glutamyl-tRNA synthetase (GLUTRS), EC 6.1.1.24
   ATP + L-Glutamate + TRNA (Glu) → AMP + L-Glutamyl-tRNA(Glu) + Diphosphate  (cytosol)
   Genes: WP_019157062.1

24. Glutamyl-tRNA reductase (GLUTRR), EC 1.2.1.70
   L-Glutamyl-tRNA(Glu) + H+ + Nicotinamide adenine dinucleotide phosphate - reduced → L-Glutamate 1-semialdehyde + Nicotinamide adenine dinucleotide phosphate + TRNA (Glu)  (cytosol)
   Genes: WP_019154714.1

25. Glutamate-1-semialdehyde aminotransferase (G1SAT), EC 5.4.3.8
   L-Glutamate 1-semialdehyde ⇌ 5-Amino-4-oxopentanoate  (cytosol)
   Genes: WP_019154709.1 or WP_019154961.1

26. Porphobilinogen synthase (PPBNGS), EC 4.2.1.24
   2 5-Amino-4-oxopentanoate → H+ + 2 H2O + Porphobilinogen  (cytosol)
   Genes: WP_019154710.1

27. Hydroxymethylbilane synthase (HMBS), EC 4.3.1.8
   H2O + 4 Porphobilinogen → Hydroxymethylbilane + 4 Ammonium  (cytosol)
   Genes: WP_019154712.1

28. Uroporphyrinogen-III synthase (UPP3S), EC 4.2.1.75
   Hydroxymethylbilane → H2O + Uroporphyrinogen III  (cytosol)
   Genes: WP_019154711.1

29. Uroporphyrinogen methyltransferase (UPP3MT), EC 2.1.1.107
   2 S-Adenosyl-L-methionine + Uroporphyrinogen III → 2 S-Adenosyl-L-homocysteine + Dihydrosirohydrochlorin + H+  (cytosol)
   Genes: WP_019154711.1

30. Sirohydrochlorin dehydrogenase (NAD) (SHCHD2), EC 1.3.1.76
   Dihydrosirohydrochlorin + Nicotinamide adenine dinucleotide → H+ + Nicotinamide adenine dinucleotide - reduced + Sirohydrochlorin  (cytosol)
   Genes: WP_019153141.1

31. Sirohydrochlorin ferrochelatase (SHCHF), EC 4.99.1.4
   Fe2+ + Sirohydrochlorin → 3 H+ + Siroheme  (cytosol)
   Genes: WP_019153141.1

32. Uroporphyrinogen decarboxylase (uroporphyrinogen III) (UPPDC1), EC 4.1.1.37
   4 H+ + Uroporphyrinogen III → 4 CO2 + Coproporphyrinogen III  (cytosol)
   Genes: WP_019153333.1

33. Coproporphyrinogen oxidase (O2 required) (CPPPGO), EC 1.3.3.3
   Coproporphyrinogen III + 2 H+ + O2 → 2 CO2 + 2 H2O + Protoporphyrinogen IX  (cytosol)
   Genes: WP_019153375.1 or WP_019154576.1

34. Protoporphyrinogen oxidase (aerobic) (PPPGO), EC 1.3.3.4
   1.5 O2 + Protoporphyrinogen IX → 3 H2O + Protoporphyrin  (cytosol)
   Genes: WP_019153331.1 or WP_019153980.1

35. Ferrochelatase (FCLT), EC 4.99.1.1
   Fe2+ + Protoporphyrin → 2 H+ + Protoheme  (cytosol)

36. S-adenosylmethione:2-demthylmenaquinole methyltransferase (menaquinone 8) (AMMQLT8), EC 2.1.1.163
   2-Demethylmenaquinol 8 + S-Adenosyl-L-methionine → S-Adenosyl-L-homocysteine + H+ + Menaquinol 8  (cytosol)
   Genes: WP_019153619.1 or WP_019153641.1 or WP_083879228.1

37. 5-amino-6-(5-phosphoribosylamino)uracil reductase (APRAUR), EC 1.1.1.193
   5-Amino-6-(5'-phosphoribosylamino)uracil + H+ + Nicotinamide adenine dinucleotide phosphate - reduced → 5-Amino-6-(5'-phosphoribitylamino)uracil + Nicotinamide adenine dinucleotide phosphate  (cytosol)
   Genes: WP_019153477.1

38. Pyrimidine phosphatase (PMDPHT), EC 3.1.3.-
   5-Amino-6-(5'-phosphoribitylamino)uracil + H2O → 4-(1-D-Ribitylamino)-5-aminouracil + Phosphate  (cytosol)

39. Riboflavin synthase (RBFSa), EC 2.5.1.78
   4-(1-D-Ribitylamino)-5-aminouracil + 3,4-dihydroxy-2-butanone 4-phosphate → 6,7-Dimethyl-8-(1-D-ribityl)lumazine + 2 H2O + Phosphate  (cytosol)
   Genes: WP_019153480.1 or (WP_019153478.1 and WP_019153480.1)

40. Riboflavin synthase (RBFSb), EC 2.5.1.9
   2 6,7-Dimethyl-8-(1-D-ribityl)lumazine → 4-(1-D-Ribitylamino)-5-aminouracil + Riboflavin  (cytosol)
   Genes: WP_019153480.1 or (WP_019153478.1 and WP_019153480.1)

41. Riboflavin kinase (RBFK), EC 2.7.1.26
   ATP + Riboflavin → ADP + FMN + H+  (cytosol)
   Genes: WP_019152743.1 or WP_019153095.1 or WP_019155372.1

42. FMN adenylyltransferase (FMNAT), EC 2.7.7.2
   ATP + FMN + H+ → Flavin adenine dinucleotide oxidized + Diphosphate  (cytosol)
   Genes: WP_019152743.1 or WP_019153095.1

43. FMN reductase (FMNRx), EC 1.5.1.42
   FMN + H+ + Nicotinamide adenine dinucleotide - reduced → Reduced FMN + Nicotinamide adenine dinucleotide  (cytosol)
   Genes: WP_019153728.1 or WP_019154409.1

44. FMN reductase (FMNRx2), EC 1.5.1.39
   FMN + H+ + Nicotinamide adenine dinucleotide phosphate - reduced → Reduced FMN + Nicotinamide adenine dinucleotide phosphate  (cytosol)
   Genes: WP_019153728.1

45. Aspartate 1-decarboxylase (ASP1DC), EC 4.1.1.15
   L-Aspartate + H+ → Beta-Alanine + CO2  (cytosol)
   Genes: WP_019156007.1

46. Pantothenate synthase (PANTS), EC 6.3.2.1
   Beta-Alanine + ATP + (R)-Pantoate → AMP + H+ + (R)-Pantothenate + Diphosphate  (cytosol)
   Genes: WP_019156008.1

47. Pantothenate kinase (PNTK), EC 2.7.1.33
   ATP + (R)-Pantothenate → D-4'-Phosphopantothenate + ADP + H+  (cytosol)
   Genes: WP_019156346.1 or WP_019157148.1

48. Cobinamide adenyltransferase (CBIAT), EC 2.5.1.17
   ATP + Cobinamide + H+ ⇌ Adenosyl cobinamide + Inorganic triphosphate  (cytosol)
   Genes: WP_034658528.1

49. Cob(I)alamin adenosyltransferase (CBLAT), EC 2.5.1.17
   ATP + Cob(I)alamin + H+ ⇌ Adenosylcobalamin + Inorganic triphosphate  (cytosol)
   Genes: WP_034658528.1

50. Cobinamide adenyltransferase (CBIAT_DELETE)
   ATP + Cobinamide + H2O → Adenosyl cobinamide + Phosphate + Diphosphate  (cytosol)
   Genes: WP_034658528.1

51. Cob(I)alamin adenosyltransferase (CBLAT_DELETE), EC 2.5.1.17
   ATP + Cob(I)alamin + H2O → Adenosylcobalamin + Phosphate + Diphosphate  (cytosol)
   Genes: WP_034658528.1

52. Cyclic pyranopterin monophosphate synthase (CPMPS), EC 4.1.99.18
   GTP + H2O → Cyclic pyranopterin monophosphate + Diphosphate  (cytosol)
   Genes: WP_019157047.1 and WP_026073327.1

53. Molybdopterin synthase (MPTS)
   Cyclic pyranopterin monophosphate + Cu2+ + 2 MoaD Protein with thiocarboxylate → 5 H+ + 2 MoaD Protein with carboxylate + Molybdopterin  (cytosol)
   Genes: WP_019154039.1 and WP_019154040.1

54. Molybdopterin synthase sulfurylase (MPTSS)
   ATP + H+ + MoaD Protein with carboxylate → MoaD Protein with bound AMP + Diphosphate  (cytosol)
   Genes: WP_019154636.1

55. MoaD sulfuration (nadh, assumed) (MOADSUx)
   IscS with bound sulfur + MoaD Protein with bound AMP + Nicotinamide adenine dinucleotide - reduced → AMP + IscS sulfur acceptor protein + MoaD Protein with thiocarboxylate + Nicotinamide adenine dinucleotide  (cytosol)
   Genes: WP_019154039.1 and WP_019154627.1

56. ISC Cysteine desulfuration (ICYSDS)
   L-Cysteine + IscS sulfur acceptor protein → L-Alanine + IscS with bound sulfur  (cytosol)
   Genes: WP_019152518.1 or WP_019154627.1

57. Molybdopterin adenylyltransferase (MPTAT), EC 2.7.7.75
   ATP + H+ + Molybdopterin → Adenylated molybdopterin + Diphosphate  (cytosol)
   Genes: WP_019154841.1

58. Bis-molybdenum cofactor synthase (BMOCOS)
   Molybdenum cofactor + Adenylated molybdopterin → AMP + Bis-molybdenum cofactor + Cu2+  (cytosol)
   Genes: WP_019153270.1 or WP_019154041.1 or WP_019154042.1

59. Bis-molybdopterin guanine dinucleotide synthase (single GDP) (BMOGDS1)
   Bis-molybdenum cofactor + GTP + H+ → Bis-molybdopterin mono-guanine dinucleotide + Diphosphate  (cytosol)
   Genes: WP_019154049.1

60. Bis-molybdopterin guanine dinucleotide synthase (BMOGDS2)
   Bis-molybdopterin mono-guanine dinucleotide + GTP + H+ → Bis-molybdopterin guanine dinucleotide + Diphosphate  (cytosol)
   Genes: WP_019154049.1

61. Molybdenum cofactor synthase (MOCOS)
   2 H+ + Molybdate + Adenylated molybdopterin → AMP + Cu2+ + H2O + Molybdenum cofactor  (cytosol)
   Genes: WP_019153270.1 or WP_019154041.1 or WP_019154042.1

62. 3,4-Dihydroxy-2-butanone-4-phosphate synthase (DB4PS), EC 4.1.99.12
   D-Ribulose 5-phosphate → 3,4-dihydroxy-2-butanone 4-phosphate + Formate + H+  (cytosol)
   Genes: WP_019153479.1

63. GTP cyclohydrolase I (GTPCI), EC 3.5.4.16
   GTP + H2O → 2-Amino-4-hydroxy-6-(erythro-1,2,3-trihydroxypropyl)dihydropteridine triphosphate + Formate + H+  (cytosol)
   Genes: WP_019152499.1 or WP_019154306.1

64. Dihydroneopterin triphosphate pyrophosphatase (DNTPPA), EC 3.6.1.67
   2-Amino-4-hydroxy-6-(erythro-1,2,3-trihydroxypropyl)dihydropteridine triphosphate + H2O → Dihydroneopterin monophosphate + H+ + Diphosphate  (cytosol)
   Genes: WP_019154339.1 or WP_019156314.1 or WP_087946647.1

65. Dihydroneopterin monophosphate dephosphorylase (DNMPPA), EC 3.6.1.-
   Dihydroneopterin monophosphate + H2O → Dihydroneopterin + Phosphate  (cytosol)
   Genes: WP_019152608.1 or WP_019154339.1 or WP_087946647.1

66. GTP diphosphokinase (GTPDPK), EC 2.7.6.5
   ATP + GTP → AMP + Guanosine 3'-diphosphate 5'-triphosphate + H+  (cytosol)
   Genes: WP_019153219.1 or WP_019154645.1

67. Guanosine 3'-diphosphate 5'-triphosphate 3'-diphosphatase (GDPTPDP), EC 3.1.7.2
   Guanosine 3'-diphosphate 5'-triphosphate + H2O → GTP + Diphosphate  (cytosol)

68. Hydroxyethylthiazole kinase (HETZK), EC 2.7.1.50
   4-Methyl-5-(2-hydroxyethyl)-thiazole + ATP → 4-Methyl-5-(2-phosphoethyl)-thiazole + ADP + H+  (cytosol)
   Genes: WP_019156671.1

69. Thiamine-phosphate diphosphorylase (TMPPP), EC 2.5.1.3
   2-Methyl-4-amino-5-hydroxymethylpyrimidine diphosphate + 4-Methyl-5-(2-phosphoethyl)-thiazole + H+ → Diphosphate + Thiamin monophosphate  (cytosol)
   Genes: WP_019156670.1

70. Thiamine-phosphate kinase (TMPK), EC 2.7.4.16
   ATP + Thiamin monophosphate → ADP + Thiamine diphosphate  (cytosol)

71. Hydroxymethylpyrimidine kinase (ATP) (HMPK1), EC 2.7.1.49
   4-Amino-5-hydroxymethyl-2-methylpyrimidine + ATP → 4-Amino-2-methyl-5-phosphomethylpyrimidine + ADP + H+  (cytosol)
   Genes: WP_019154050.1 or WP_019156672.1

72. Phosphomethylpyrimidine kinase (PMPK), EC 2.7.4.7
   4-Amino-2-methyl-5-phosphomethylpyrimidine + ATP → 2-Methyl-4-amino-5-hydroxymethylpyrimidine diphosphate + ADP  (cytosol)
   Genes: WP_019154050.1 or WP_019156672.1

73. 2-Methyl-4-amino-5-hydroxymethylpyrimidine diphosphatase (2MAHMP)
   2-Methyl-4-amino-5-hydroxymethylpyrimidine diphosphate + H2O → 4-Amino-2-methyl-5-phosphomethylpyrimidine + H+ + Phosphate  (cytosol)
   Genes: WP_019154067.1

74. Isochorismate synthase (ICHORS), EC 5.4.4.2
   Chorismate ⇌ Isochorismate  (cytosol)
   Genes: WP_019154949.1

75. 3-methyl-2-oxobutanoate hydroxymethyltransferase (MOHMT), EC 2.1.2.11
   3-Methyl-2-oxobutanoate + H2O + 5,10-Methylenetetrahydrofolate → 2-Dehydropantoate + 5,6,7,8-Tetrahydrofolate  (cytosol)
   Genes: WP_019156009.1

76. 2-dehydropantoate 2-reductase (DPR), EC 1.1.1.169
   2-Dehydropantoate + H+ + Nicotinamide adenine dinucleotide phosphate - reduced → Nicotinamide adenine dinucleotide phosphate + (R)-Pantoate  (cytosol)
   Genes: WP_019152895.1 or WP_019154728.1 or WP_019155829.1

77. NAD diphosphatase (NADDP), EC 3.6.1.9
   H2O + Nicotinamide adenine dinucleotide → AMP + 2 H+ + NMN  (cytosol)
   Genes: WP_019155509.1

78. Nicotinamide-nucleotide adenylyltransferase (NMNAT), EC 2.7.7.18
   ATP + H+ + NMN → Nicotinamide adenine dinucleotide + Diphosphate  (cytosol)
   Genes: WP_019154591.1

79. NAD kinase (NADK), EC 2.7.1.23
   ATP + Nicotinamide adenine dinucleotide → ADP + H+ + Nicotinamide adenine dinucleotide phosphate  (cytosol)
   Genes: WP_019153218.1

80. NAD nucleosidase (NADN), EC 3.5.1.-
   H2O + Nicotinamide adenine dinucleotide → ADPribose + H+ + Nicotinamide  (cytosol)

81. Nicotinamidase (NNAM), EC 3.5.1.19
   H2O + Nicotinamide → Nicotinate + Ammonium  (cytosol)
   Genes: WP_019155653.1

82. NAD synthase (nh3) (NADS1), EC 6.3.1.5
   ATP + Deamino-NAD+ + Ammonium → AMP + H+ + Nicotinamide adenine dinucleotide + Diphosphate  (cytosol)
   Genes: WP_019155651.1

83. Phosphopantothenoylcysteine decarboxylase (PPCDC), EC 4.1.1.36
   N-((R)-4-Phosphopantothenoyl)-L-cysteine + H+ → CO2 + Pantetheine 4'-phosphate  (cytosol)
   Genes: WP_019152838.1

84. Pantetheine-phosphate adenylyltransferase (PTPATi), EC 2.7.7.3
   ATP + H+ + Pantetheine 4'-phosphate → Dephospho-CoA + Diphosphate  (cytosol)
   Genes: WP_019152906.1

85. Dephospho-CoA kinase (DPCOAK), EC 2.7.1.24
   ATP + Dephospho-CoA → ADP + Coenzyme A + H+  (cytosol)
   Genes: WP_019154805.1

86. Ribosylnicotinamide kinase (RNMK), EC 2.7.1.22
   ATP + N Ribosylnicotinamide C11H15N2O5 → ADP + H+ + NMN  (cytosol)
   Genes: WP_083879186.1

87. O-succinylbenzoate-CoA synthase (SUCBZS), EC 4.2.1.113
   2-Succinyl-6-hydroxy-2,4-cyclohexadiene-1-carboxylate → H2O + O-Succinylbenzoate  (cytosol)
   Genes: WP_051030938.1

88. O-succinylbenzoate-CoA ligase (SUCBZL), EC 6.2.1.26
   ATP + Coenzyme A + O-Succinylbenzoate → AMP + Diphosphate + O-Succinylbenzoyl-CoA  (cytosol)
   Genes: WP_019154945.1

89. Naphthoate synthase (NPHS), EC 4.1.3.36
   O-Succinylbenzoyl-CoA → Coenzyme A + 1,4-Dihydroxy-2-naphthoate  (cytosol)
   Genes: WP_019154946.1

90. Hypothetical enyme (HYPOE), EC 3.1.3.74
   H2O + Pyridoxamine 5'-phosphate → Phosphate + Pyridoxamine  (cytosol)
   Genes: WP_019156172.1

91. Pyridoxamine kinase (PYDAMK), EC 2.7.1.35
   ATP + Pyridoxamine → ADP + H+ + Pyridoxamine 5'-phosphate  (cytosol)

92. Pyridoxal kinase (PYDXK), EC 2.7.1.35
   ATP + Pyridoxal → ADP + H+ + Pyridoxal 5'-phosphate  (cytosol)

93. Pyridoxal 5-phosphate phosphatase (PYDXPP), EC 3.1.3.74
   H2O + Pyridoxal 5'-phosphate → Phosphate + Pyridoxal  (cytosol)
   Genes: WP_019153277.1 or WP_019154067.1 or WP_019156172.1 or WP_026073458.1